iMS837_modified (MSBIDynamics/SE7942_beta_hydroxyaspartate_GEM): Carotenoid biosynthesis
Organism: Synechococcus elongatus PCC 7942 = FACHB-805
16 reactions and 11 genes.
The model file names no subsystems; reactions are grouped by the subsystem or pathway that their identifiers have in BiGG, VMH, KEGG or MetaCyc, so a group may be only a fragment of its pathway.

1. Geranylgeranyl-diphosphate geranylgeranyl-diphosphate geranylgeranyltransferase (PHYTES), EC 2.5.1.32, 2.5.1.99
   2 Geranylgeranyl diphosphate -> Diphosphate + Prephytoene diphosphate + H+  (cytosol)
   Genes: Synpcc7942_1984

2. Prephytoene diphosphate geranylgeranyl-diphosphategeranylgeranyltransferase (PHYTES2)
   Prephytoene diphosphate -> Phytoene + Diphosphate + H+  (cytosol)
   Genes: Synpcc7942_1984

3. Phytoene dehydrogenase (PDS1)
   NADP+ + Phytoene -> H+ + NADPH + Phytofluene  (cytosol)
   Genes: Synpcc7942_1983

4. Phytofluene dehydrogenase (PDS2)
   NADP+ + Phytofluene -> H+ + NADPH + zeta-Carotene  (cytosol)
   Genes: Synpcc7942_1983

5. Zeta-carotene desaturase (ZDS)
   H+ + NADPH + Oxygen + zeta-Carotene -> 2 H2O + NADP+ + Neurosporene  (cytosol)
   Genes: Synpcc7942_1512

6. Neurosporene oxidoreductase (NOR)
   H+ + NADPH + Neurosporene + Oxygen -> 2 H2O + Lycopene + NADP+  (cytosol)
   Genes: Synpcc7942_1512 and Synpcc7942_1246

7. Lycopene cyclase (gamma-carotene producing) (LYCBC1), EC 5.5.1.19
   Lycopene <-> gamma-Carotene  (cytosol)
   Genes: Synpcc7942_2062 or Synpcc7942_0652

8. Lycopene cyclase (beta-carotene producing) (LYCBC2), EC 5.5.1.19
   gamma-Carotene <-> beta-Carotene  (cytosol)
   Genes: Synpcc7942_2062

9. Beta-carotene hydroxylase (beta-cryptoxanthin forming) (BCAROHX)
   beta-Carotene + H+ + NADH + Oxygen -> beta-Cryptoxanthin + H2O + NAD+  (cytosol)
   Genes: Synpcc7942_2439

10. Beta-carotene hydroxylase (zeaxanthin forming) (BCAROHX2)
   beta-Cryptoxanthin + H+ + NADH + Oxygen -> H2O + NAD+ + Zeaxanthin  (cytosol)
   Genes: Synpcc7942_2439

11. Zeaxanthin hydroxylase (caloxanthin forming) (ZXANHX)
   H+ + NADPH + Oxygen + Zeaxanthin -> caloxanthin + H2O + NADP+  (cytosol)
   Genes: Synpcc7942_0680

12. Caloxanthin hydroxylase (nostoxanthin forming) (CXANHX)
   caloxanthin + H+ + NADPH + Oxygen -> H2O + NADP+ + nostoxanthin  (cytosol)
   Genes: Synpcc7942_0680

13. 15-cis-phytoene:plastoquinone oxidoreductase (PHYPQOX)
   Phytoene [cytosol] + 2 Plastoquinone-9 [thylakoid] -> 2 Plastoquinol-9 [thylakoid] + 9,15,9-tricis-zeta-Carotene [cytosol]
   Genes: Synpcc7942_1983

14. 9,15,9-tricis-zeta-carotene cis-trans-isomerase (ZISO)
   9,15,9-tricis-zeta-Carotene -> 9,9-dicis-zeta-Carotene  (cytosol)
   Genes: Synpcc7942_1979

15. 7,9,9-tricis-neurosporene:quinone oxidoreductase (ZCARDS)
   9,9-dicis-zeta-Carotene [cytosol] + 2 Plastoquinone-9 [thylakoid] -> 2 Plastoquinol-9 [thylakoid] + 7,9,7,9-tetracis-Lycopene [cytosol]
   Genes: Synpcc7942_1512

16. 7,9,7,9-tetracis-lycopene cis-trans-isomerase (PLYCOI)
   7,9,7,9-tetracis-Lycopene -> Lycopene  (cytosol)
   Genes: Synpcc7942_1246 or Synpcc7942_1723 or Synpcc7942_0970

Genes: Synpcc7942_2062, Synpcc7942_1512, Synpcc7942_1246, Synpcc7942_1983, Synpcc7942_1984, Synpcc7942_2439, Synpcc7942_0652, Synpcc7942_1979, Synpcc7942_1723, Synpcc7942_0970, Synpcc7942_0680